di-trans,poly-cis-undecaprenyl phosphate biosynthesis in an organism or community that the file does not name
Subsystem of C_difficile_630 (cumbof/muODE), a genome-scale metabolic model of an organism or community that the file does not name. It holds 10 reactions and 3 genes.

1. (2E,6E)-farnesyl-diphosphate:isopentenyl-diphosphate cistransferase (adding 8 isopentenyl units) (rxn04308_c0), EC 2.5.1.31
   7 Isopentenyldiphosphate + trans,trans,cis-Geranylgeranyl diphosphate → 7 PPi + 7 H+ + Bactoprenyl diphosphate  (cytosol)
   Genes: NC_009089_1_2219

2. Undecaprenyl-diphosphate phosphohydrolase (rxn03901_c0), EC 3.6.1.27
   H2O + Bactoprenyl diphosphate → Phosphate + 2 H+ + Undecaprenylphosphate  (cytosol)
   Genes: NC_009089_1_1370 or NC_009089_1_3099

3. Undecaprenyl diphosphate synthase (rxn09345_c0), EC 2.5.1.31
   8 Isopentenyldiphosphate + Farnesyldiphosphate → 8 PPi + 8 H+ + Bactoprenyl diphosphate  (cytosol)
   Genes: NC_009089_1_2219

4. trans,trans,cis-geranylgeranyl-diphosphate:isopentenyl-diphosphate (rxn33834_c0), EC 2.5.1.31
   H+ + Isopentenyldiphosphate + trans,trans,cis-Geranylgeranyl diphosphate → PPi + ditrans,dicis-Pentaprenyl diphosphate  (cytosol)
   Genes: NC_009089_1_2219

5. ditrans,dicis-pentaprenyl-diphosphate:isopentenyl-diphosphate (rxn33576_c0), EC 2.5.1.31
   Isopentenyldiphosphate + ditrans,dicis-Pentaprenyl diphosphate → PPi + H+ + ditrans,tricis-Hexaprenyl diphosphate  (cytosol)
   Genes: NC_009089_1_2219

6. ditrans,tricis-hexaprenyl-diphosphate:isopentenyl-diphosphate (rxn33320_c0), EC 2.5.1.31
   Isopentenyldiphosphate + ditrans,tricis-Hexaprenyl diphosphate → PPi + H+ + ditrans,tetracis-Heptaprenyl diphosphate  (cytosol)
   Genes: NC_009089_1_2219

7. ditrans,tetracis-heptaprenyl-diphosphate:isopentenyl-diphosphate (rxn33047_c0), EC 2.5.1.31
   Isopentenyldiphosphate + ditrans,tetracis-Heptaprenyl diphosphate → PPi + H+ + ditrans,pentacis-Octaprenyl diphosphate  (cytosol)
   Genes: NC_009089_1_2219

8. ditrans,pentacis-octaprenyl-diphosphate:isopentenyl-diphosphate (rxn32808_c0), EC 2.5.1.31
   Isopentenyldiphosphate + ditrans,pentacis-Octaprenyl diphosphate → PPi + H+ + ditrans,hexacis-Nonaprenyl diphosphate  (cytosol)
   Genes: NC_009089_1_2219

9. ditrans,hexacis-nonaprenyl-diphosphate:isopentenyl-diphosphate (rxn32623_c0), EC 2.5.1.31
   Isopentenyldiphosphate + ditrans,hexacis-Nonaprenyl diphosphate → PPi + 3 H+ + all trans Decaprenyl diphosphate  (cytosol)
   Genes: NC_009089_1_2219

10. Di-trans-poly-cis-decaprenylcistransferase (rxn33674_c0), EC 2.5.1.31
   Isopentenyldiphosphate + all trans Decaprenyl diphosphate → PPi + H+ + Bactoprenyl diphosphate  (cytosol)
   Genes: NC_009089_1_2219

Genes: NC_009089_1_1370, NC_009089_1_3099, NC_009089_1_2219